One subsystem of Path2Models BMID000000140960, a genome-scale metabolic model of Streptococcus pneumoniae serotype 19F (strain G54): 1 reaction and 1 gene.
The model assigns no subsystems; reactions are grouped by the KEGG pathway of their KEGG reaction, so a group may be only a fragment of its pathway. Arrows are two-way because the pipeline did not curate directions.

1. (S)-Hydroxydecanoyl-CoA hydro-lyase, EC 4.2.1.17, 4.2.1.74
   H2O + trans-dec-2-enoyl-CoA <=> (S)-3-hydroxydecanoyl-CoA  (intracellular)
   Genes: MetaCyc_GCA3_381_MONOMER

Subsystem: Fatty acid elongation